Selenocompound metabolism - Bradyrhizobium genosp. L
KEGG pathway bgk00450
Organism: Bradyrhizobium genosp. L (Prokaryotes > Bacteria > Alphaproteobacteria > Bradyrhizobium)
The steps and any description are KEGG's general ones. This genome's genes are matched to them by orthology.
Class: Metabolism > Metabolism of other amino acids

Reactions:
* L-Selenocysteine => L-Alanine + Hydrogen selenide. L-Selenocysteine + Reduced acceptor <=> Hydrogen selenide + L-Alanine + Acceptor (R03599, EC 4.4.1.16). Catalysed by cysteine desulfurase / selenocysteine lyase: IC762_16985.
* Selenate => Adenylyl selenate. ATP + Selenate <=> Diphosphate + Adenylyl selenate (R04929, EC 2.7.7.4). Catalysed by bifunctional enzyme CysN/CysC: cysC (IC762_31965); sulfate adenylyltransferase subunit 2: IC762_31960.
* L-Selenocystathionine => Selenohomocysteine. L-Selenocystathionine + H2O <=> Selenohomocysteine + Ammonia + Pyruvate (R04941, EC 4.4.1.13). Catalysed by cysteine-S-conjugate beta-lyase: metC (IC762_18130).
* Selenohomocysteine => L-Selenomethionine. Selenohomocysteine + 5-Methyltetrahydropteroyltri-L-glutamate <=> L-Selenomethionine + Tetrahydropteroyltri-L-glutamate (R09365, EC 2.1.1.13, 2.1.1.14). Catalysed by 5-methyltetrahydrofolate--homocysteine methyltransferase: metH (IC762_32345); 5-methyltetrahydropteroyltriglutamate--homocysteine methyltransferase: IC762_23070.
* L-Selenomethionine => Methaneselenol. L-Selenomethionine + H2O <=> Methaneselenol + Ammonia + 2-Oxobutanoate (R04770, EC 4.4.1.11). Catalysed by methionine-gamma-lyase: IC762_16455.
* L-Selenomethionine => Selenomethionyl-tRNA(Met). ATP + L-Selenomethionine + tRNA(Met) <=> AMP + Diphosphate + Selenomethionyl-tRNA(Met) (R04773, EC 6.1.1.10). Catalysed by methionyl-tRNA synthetase: IC762_18445, IC762_31820.
* Selenite => Hydrogen selenide. Hydrogen selenide + 3 NADP+ + 3 H2O <=> Selenite + 3 NADPH + 5 H+ (R03596, EC 1.8.1.9). Catalysed by thioredoxin reductase (NADPH): IC762_24400, IC762_04080, trxB (IC762_06905).
* Methylselenic acid => Methaneselenol. 2 NADPH + 2 H+ + Methylselenic acid <=> 2 NADP+ + 2 H2O + Methaneselenol (R09372, EC 1.8.1.9). Catalysed by thioredoxin reductase (NADPH): IC762_24400, IC762_04080, trxB.
